Tyrosine metabolism in Homo sapiens
Subsystem of blankName (saracardoso/Metabolic_Models), a genome-scale metabolic model of Homo sapiens. It holds 53 reactions and 40 genes.

reaction | equation | compartment | EC | gene rule | PMID
MAR04681 | H+ + phenylalanine -> CO2 + phenethylamine | cytosol | 4.1.1.28 | DDC | - Closed in the default model.
MAR04682 | H2O + O2 + phenethylamine -> H+ + H2O2 + NH3 + phenylacetaldehyde | cytosol | 1.4.3.4, 1.4.3.21 | AOC1 or MAOB or AOC3 or AOC2 or MAOA | - Closed in the default model.
MAR04683 | H2O + NAD+ + phenylacetaldehyde -> 2 H+ + NADH + phenylacetate | cytosol | 1.2.1.5, 1.2.1.39 | ALDH3B1 or ALDH3A1 or ALDH3B2 or ALDH1A3 | 15230339 Closed in the default model.
MAR04686 | 2 H+ + NADPH + phenylacetate -> H2O + NADP+ + phenylacetaldehyde | cytosol | 1.2.1.5 | ALDH3B1 or ALDH3A1 or ALDH3B2 or ALDH1A3 | 17379813, 18621017 Closed in the default model.
MAR11224: Formation of Tyraminium | H+ + NADPH + O2 + phenethylamine -> H2O + NADP+ + tyramine | cytosol | - | - | 23683503 Closed in the default model.
MAR08535 | PAPS + tyramine -> H+ + PAP + tyramine-O-sulfate | cytosol | 2.8.2.1 | SULT1A1 or SULT1A2 or SULT1A4 or SULT1A3 | - Closed in the default model.
MAR11225: Formation of Dopamine | H+ + NADPH + O2 + tyramine -> dopamine + H2O + NADP+ | cytosol | - | - | 23683503 Closed in the default model.
MAR07689 | dopamine + PAPS -> dopamine-3-O-sulfate + H+ + PAP | cytosol | 2.8.2.1 | SULT1A1 or SULT1A2 or SULT1A4 or SULT1A3 | -
MAR12001: Dopamine 4-O-Sulfotransferase | dopamine + PAPS -> H+ + PAP + Dopamine 4-O-Sulphate | cytosol | 2.8.2.1 | SULT1A1 or SULT1A3 | 23683503
MAR12002: Dopamine 4-O-Glucuronidation | dopamine + UDP-glucuronate -> H+ + UDP + Dopamine-4-O-Glucuronide | cytosol | 2.4.1.17 | (CHPF and CHSY1) or CSGALNACT1 or CSGALNACT2 or CHSY3 | 19116261
MAR12003: Dopamine 3-O-Glucuronidation | dopamine + UDP-glucuronate -> H+ + UDP + Dopamine-3-O-Glucuronide | cytosol | 2.4.1.17 | (CHPF and CHSY1) or CSGALNACT1 or CSGALNACT2 or CHSY3 | 23683503
MAR12004: Tyrosinase: Dopamine Oxidation | 2 dopamine + O2 -> 2 dopamine-O-quinone + 2 H2O | cytosol | 1.14.18.1 | TYR | 10563835
MAR12018: Dopamine-O-Quinone Cysteine Addition | cysteine + dopamine-O-quinone -> 5-S-Cysteinyldopamine | cytosol | - | - | 9952424 Closed in the default model.
MAR04702 | homogentisate + NADPH + O2 -> CO2 + gentisate aldehyde + H2O + NADP+ | cytosol | 4.1.1.- | - | -
MAR04703 | gentisate aldehyde + H2O + NAD+ -> 2,5-dihydroxybenzoate + 2 H+ + NADH | cytosol | 1.2.1.29 | AOX1 | 11569919, 16143537 Closed in the default model.
MAR04704 | gentisate aldehyde + H2O + O2 -> 2,5-dihydroxybenzoate + H+ + H2O2 | cytosol | 1.2.3.1 | AOX1 | 11569919, 16143537
MAR07701 | H+ + NADPH + O2 -> H2O2 + NADP+ | cytosol | 1.11.1.-, 1.6.3.1 | DUOX1 or DUOX2 | - Closed in the default model.
MAR08094 | noradrenaline + PAPS -> H+ + norepinephrine sulfate + PAP | cytosol | - | SULT1A3 | -
MAR08529 | H2O + methylamine + O2 -> formaldehyde + H+ + H2O2 + NH3 | cytosol | 1.4.3.6, 1.4.3.21, 1.4.3.22 | AOC1 or AOC3 or AOC2 | - Closed in the default model.
MAR03935 | formaldehyde + GSH <-> hydroxymethylglutathione | cytosol | 4.4.1.22 | HMGCL | -
MAR08530 | formaldehyde + GSH + NAD+ -> formylglutathione + H+ + NADH | cytosol | 1.1.1.1 | ADHFE1 or ADH6 or ADH1A or ADH7 or ADH1B or ADH5 or ADH4 or ADH1C | - Closed in the default model.
MAR08534 | PAPS + triiodothyronine -> 3,5,3-triiodothyronine-4-sulfate + H+ + PAP | cytosol | 2.8.2.1 | SULT1A1 or SULT1A2 or SULT1A4 or SULT1A3 | - Closed in the default model.
MAR08537 | O2 + tetrahydrobiopterin + tyrosine -> 4alpha-hydroxytetrahydrobiopterin + L-dopa | cytosol | 1.14.16.2 | TH | -
MAR08542 | 2 L-dopa + O2 -> 2 H2O + 2 L-dopaquinone | cytosol | 1.14.18.1 | TYR | -
MAR08541 | O2 + 2 tyrosine -> 2 L-dopa | cytosol | 1.14.18.1 | TYR | - Closed in the default model.
MAR01515: Methylamine Oxidase | H2O + methylamine + O2 -> formaldehyde + H2O2 + NH4+ | cytosol | 1.4.3.6 | AOC1 or AOC3 or AOC2 | 11136547, 14715500, 9131641 Closed in the default model.
MAR11458: Acetylation of Tyrosine | acetyl-CoA + tyrosine -> CoA + H+ + N-Acetyl-Tyrosine | mitochondria | 2.3.1.1 | - | 7705801, 2507878, 11005799 Closed in the default model.
MAR11462: Alternative Route for Formation of Succinylacetone, from Fumarylacetoacetate | fumarylacetoacetate + H+ + NADH -> NAD+ + Succinyl-Acetoacetate | cytosol | - | - | 270706, 8790725, 12052898, 16448836, 7246125, 8776026
MAR11464: Alternative Route for Formation of Succinylacetone, from Succinyl-Acetoacetate | H+ + Succinyl-Acetoacetate -> CO2 + Succinylacetone | cytosol | - | - | 270706, 8790725, 12052898, 16448836, 7246125, 8776026
MAR11463: Alternative Route for Formation of Succinylacetone, from Maleylacetoacetate | 4-maleylacetoacetate + H+ + NADH -> NAD+ + Succinyl-Acetoacetate | cytosol | - | - | 270706, 8790725, 12052898, 16448836, 7246125, 8776026 Closed in the default model.
MAR11467: Formation of Vanilpyruvic Acid from Vanilalanine | 3-O-methyldopa + AKG -> glutamate + Vanilpyruvic Acid | cytosol | 2.6.1.2 | GPT2 or GPT | - Closed in the default model.
MAR11468: Formation of Vanil-Lactate | H+ + NADH + Vanilpyruvic Acid -> NAD+ + Vanil-Lactate | cytosol | - | - | - Closed in the default model.
MAR11470: Acetylation of 3-Methoxy-Tyrosine | acetyl-CoA + 3-O-methyldopa -> CoA + H+ + N-Acetylvanilalanine | mitochondria | - | - | - Closed in the default model.
MAR12005: 3, 4-Dihydroxyphenylethanol:NADP+ Reductase | 3,4-dihydroxyphenylacetaldehyde + H+ + NADPH -> NADP+ + 3,4-Dihydroxyphenylethanol | cytosol | 1.1.1.2 | AKR1A1 | 10797558
MAR12014: Gamma-Glutamyltransferase | H2O + 5-S-glutathionyl-L-dopa -> glutamate + 5-S-Cysteinylglycine Dopa | extracellular | 2.3.2.2 | GGT5 | 9195564 Closed in the default model.
MAR12015: Cysteinylglycine Dipeptidase | H2O + 5-S-Cysteinylglycine Dopa -> glycine + 5-S-cysteinyldopa | extracellular | - | - | 9195564 Closed in the default model.
MAR04685 | H2O + NAD+ + phenylacetaldehyde -> 2 H+ + NADH + phenylacetate | mitochondria | 1.2.1.5, 1.2.1.39 | ALDH3B1 or ALDH3A1 or ALDH3B2 or ALDH1A3 | 15230339 Closed in the default model.
MAR04687 | 2 H+ + NADPH + phenylacetate -> H2O + NADP+ + phenylacetaldehyde | mitochondria | 1.2.1.5 | ALDH3B1 or ALDH3A1 or ALDH3B2 or ALDH1A3 | 17379813, 18621017 Closed in the default model.
MAR06988 | 2 H+ + H2O2 + 2 iodide -> 2 H2O + iodine | cytosol | 1.11.1.8 | TPO | -
MAR08543 | 3-iodo-L-tyrosine + iodine -> 3,5-diiodo-L-tyrosine + H+ + iodide | cytosol | 1.11.1.8 | TPO | -
MAR08544 | iodine + tyrosine -> 3-iodo-L-tyrosine + H+ + iodide | cytosol | 1.11.1.8 | TPO | -
MAR08533 | 2 2-carboxy-2,3-dihydro-5,6-dihydroxyindole + O2 -> 2 H2O + 2 L-dopachrome | cytosol | 1.14.18.1 | TYR | - Closed in the default model.
MAR09733 | H+ + L-dopachrome -> CO2 + 5,6-dihydroxyindole | cytosol | - | - | - Closed in the default model.
MAR09734 | O2 + 2 5,6-dihydroxyindole -> 2 H2O + 2 indole-5,6-quinone | cytosol | 1.14.18.1 | TYR | - Closed in the default model.
MAR08540 | 5,6-dihydroxyindole-2-carboxylate + O2 + indole-5,6-quinone -> H2O + eumelanin | cytosol | - | - | - Closed in the default model.
MAR03599: RE3198C | H+ + L-dopachrome + NADH -> 2-carboxy-2,3-dihydro-5,6-dihydroxyindole + NAD+ | cytosol | - | - | 11744399 Closed in the default model.
MAR12012: L-Dopachrome Decarboxylation | H+ + L-dopachrome -> CO2 + dopaminochrome | cytosol | - | - | 23683503 Closed in the default model.
MAR12022: 2, 3-Dihydro-1H-Indole-5, 6-Dione Tautomerization | 2,3-Dihydro-1H-Indole-5,6-Dione <-> dopaminochrome | cytosol | - | - | -
MAR12024: Tyrosinase: 5, 6-Dihydroxyindole Oxygen Oxidoreductase | 2 dopaminochrome + O2 -> 2 H2O + 2 indole-5,6-quinone | cytosol | 1.14.18.1 | TYR | 24548101 Closed in the default model.
MAR12019: Leukoaminochrome Autoxidation | leukoaminochrome + O2 -> H2O2 + 2,3-Dihydro-1H-Indole-5,6-Dione | cytosol | - | - | 22966478 Closed in the default model.
MAR12020: Dt-Diaphorase: NADP Quinone Oxireductase | H+ + NADPH + 2,3-Dihydro-1H-Indole-5,6-Dione -> leukoaminochrome + NADP+ | cytosol | - | NQO1 | 22966478
MAR12021: Dt-Diaphorase: NAD Quinone Oxireductase | H+ + NADH + 2,3-Dihydro-1H-Indole-5,6-Dione -> leukoaminochrome + NAD+ | cytosol | - | NQO1 | 22966478
MAR12023: 2, 3-Dihydro-1H-Indole-5, 6-Dione Glutathione Conjugation | GSH + 2,3-Dihydro-1H-Indole-5,6-Dione -> 4-S-Glutathionyl-5,6-Dihydroxyindoline | cytosol | 2.5.1.18 | GSTM2 | 24548101 Closed in the default model.